A KEGG organism pathway
Organism: Bradyrhizobium sp. Ash2021 (Prokaryotes > Bacteria > Alphaproteobacteria > Bradyrhizobium)
Derived from the reference map by orthology, which does not show that the pathway is active here.
Only part of this genome's gene assignments is listed here.

## Reaction sequence 1
1. Pimeloyl-[acyl-carrier protein] => 8-Amino-7-oxononanoate. Pimeloyl-[acyl-carrier protein] + L-Alanine <=> 8-Amino-7-oxononanoate + Acyl-carrier protein + CO2 (R10124, EC 2.3.1.47). Catalysed by 8-amino-7-oxononanoate synthase: NL528_08660, NL528_29190.
2. New starting compound: Pimeloyl-CoA => 8-Amino-7-oxononanoate. Pimeloyl-CoA + L-Alanine <=> 8-Amino-7-oxononanoate + CoA + CO2 (R03210, EC 2.3.1.47). Catalysed by 8-amino-7-oxononanoate synthase: NL528_08660, NL528_29190.
3. 8-Amino-7-oxononanoate => 7,8-Diaminononanoate. S-Adenosyl-L-methionine + 8-Amino-7-oxononanoate <=> S-Adenosyl-4-methylthio-2-oxobutanoate + 7,8-Diaminononanoate (R03231, EC 2.6.1.62). Catalysed by adenosylmethionine---8-amino-7-oxononanoate aminotransferase: NL528_08670, NL528_29180.
4. 7,8-Diaminononanoate => Dethiobiotin. ATP + 7,8-Diaminononanoate + CO2 <=> ADP + Orthophosphate + Dethiobiotin (R03182, EC 6.3.3.3). Catalysed by dethiobiotin synthetase: bioD (NL528_08665), bioD (NL528_29185).
5. Dethiobiotin => Biotin. Dethiobiotin + Sulfur donor + 2 S-Adenosyl-L-methionine + 2 e- + 2 H+ <=> Biotin + 2 L-Methionine + 2 5'-Deoxyadenosine (R01078, EC 2.8.1.6). Catalysed by biotin synthase: bioB (NL528_08650), bioB (NL528_43095).

## Reaction sequence 2 (genes listed for only part of it)
1. Malonyl-[acyl-carrier protein] => Malonyl-[acp] methyl ester. Reaction R09543.
2. Malonyl-[acp] methyl ester => 3-Ketoglutaryl-[acp] methyl ester. Malonyl-[acp] methyl ester + Malonyl-[acyl-carrier protein] <=> 3-Ketoglutaryl-[acp] methyl ester + CO2 + Acyl-carrier protein (R10115, EC 2.3.1.179, 2.3.1.41). Catalysed by 3-oxoacyl-[acyl-carrier-protein] synthase I: fabB (NL528_00285); 3-oxoacyl-[acyl-carrier-protein] synthase II: NL528_11625, fabF (NL528_14015), NL528_19025, NL528_19030, fabF (NL528_20120), NL528_46725, NL528_46730.
3. 3-Ketoglutaryl-[acp] methyl ester => 3-Hydroxyglutaryl-[acp] methyl ester. 3-Ketoglutaryl-[acp] methyl ester + NADPH + H+ <=> 3-Hydroxyglutaryl-[acp] methyl ester + NADP+ (R10116, EC 1.1.1.100). Catalysed by 3-oxoacyl-[acyl-carrier protein] reductase: NL528_03435, NL528_06855, NL528_07385, NL528_08790, NL528_14550, NL528_14770, NL528_15125, fabG (NL528_20110), NL528_30625, fabG (NL528_32380), NL528_34225, NL528_37150, NL528_40565, NL528_40575, NL528_45075, NL528_45930, NL528_46155.
4. 3-Hydroxyglutaryl-[acp] methyl ester => Enoylglutaryl-[acp] methyl ester. 3-Hydroxyglutaryl-[acp] methyl ester <=> Enoylglutaryl-[acp] methyl ester + H2O (R10117, EC 4.2.1.59). Catalysed by 3-hydroxyacyl-[acyl-carrier-protein] dehydratase: NL528_19035, fabZ (NL528_25530).
5. Enoylglutaryl-[acp] methyl ester => Glutaryl-[acp] methyl ester. Enoylglutaryl-[acp] methyl ester + NADPH + H+ <=> Glutaryl-[acp] methyl ester + NADP+ (R10118, EC 1.3.1.10). Catalysed by enoyl-[acyl-carrier protein] reductase I: fabI (NL528_13705), fabI (NL528_37555), fabI (NL528_42525).
6. Glutaryl-[acp] methyl ester => 3-Ketopimeloyl-[acp] methyl ester. Glutaryl-[acp] methyl ester + Malonyl-[acyl-carrier protein] <=> 3-Ketopimeloyl-[acp] methyl ester + CO2 + Acyl-carrier protein (R10119, EC 2.3.1.179, 2.3.1.41). Catalysed by 3-oxoacyl-[acyl-carrier-protein] synthase I: fabB; 3-oxoacyl-[acyl-carrier-protein] synthase II: NL528_11625, fabF, NL528_19025, NL528_19030, NL528_46725, NL528_46730.
7. 3-Ketopimeloyl-[acp] methyl ester => 3-Hydroxypimeloyl-[acp] methyl ester. 3-Ketopimeloyl-[acp] methyl ester + NADPH + H+ <=> 3-Hydroxypimeloyl-[acp] methyl ester + NADP+ (R10120, EC 1.1.1.100). Catalysed by 3-oxoacyl-[acyl-carrier protein] reductase: NL528_03435, NL528_06855, NL528_07385, NL528_08790, NL528_14550, NL528_14770, NL528_15125, fabG, NL528_30625, NL528_34225, NL528_37150, NL528_40565, NL528_40575, NL528_45075, NL528_45930, NL528_46155.
8. 3-Hydroxypimeloyl-[acp] methyl ester => Enoylpimeloyl-[acp] methyl ester. 3-Hydroxypimeloyl-[acp] methyl ester <=> Enoylpimeloyl-[acp] methyl ester + H2O (R10121, EC 4.2.1.59). Catalysed by 3-hydroxyacyl-[acyl-carrier-protein] dehydratase: NL528_19035, fabZ.
9. Enoylpimeloyl-[acp] methyl ester => Pimeloyl-[acyl-carrier protein] methyl ester. Enoylpimeloyl-[acp] methyl ester + NADPH + H+ <=> Pimeloyl-[acyl-carrier protein] methyl ester + NADP+ (R10122, EC 1.3.1.10). Catalysed by enoyl-[acyl-carrier protein] reductase I: fabI.
10. Pimeloyl-[acyl-carrier protein] methyl ester => Pimeloyl-[acyl-carrier protein]. Reaction R09725.

## Further reactions
  8-Amino-7-(carboxyamino)nonanoate => Dethiobiotin. 8-Amino-7-(carboxyamino)nonanoate + ATP <=> Dethiobiotin + ADP + Orthophosphate (R12934, EC 6.3.3.3). Catalysed by dethiobiotin synthetase: bioD.
  Biotin => Biotinyl-5'-AMP. ATP + Biotin <=> Diphosphate + Biotinyl-5'-AMP (R01074, EC 6.3.4.15). Catalysed by BirA family transcriptional regulator, biotin operon repressor / biotin---[acetyl-CoA-carboxylase] ligase: NL528_25715.
  Biotinyl-5'-AMP => Holo-[carboxylase]. Biotinyl-5'-AMP + Apo-[carboxylase] <=> AMP + Holo-[carboxylase] (R05145, EC 6.3.4.15). Catalysed by BirA family transcriptional regulator, biotin operon repressor / biotin---[acetyl-CoA-carboxylase] ligase: NL528_25715.

Name of this pathway: Biotin metabolism - Bradyrhizobium sp. Ash2021
KEGG pathway braa00780
Class: Metabolism > Metabolism of cofactors and vitamins

## Modules complete in this genome
  Biotin biosynthesis, pimeloyl-ACP/CoA => biotin (M00123)
